Fatty acid oxidation in Homo sapiens (part 1 of 3)
Subsystem of blankName (saracardoso/Metabolic_Models), a genome-scale metabolic model of Homo sapiens. It holds 455 reactions and 65 genes.

1. Transport into the Mitochondria (Carnitine)
   ocosatetraenoylcarnitine [cytosol] <=> ocosatetraenoylcarnitine [mitochondria]
   Genes: SLC25A20
   MetaNetX MNXR95487

2. Aldehyde Dehydrogenase (Pristanal, NAD)
   H2O + NAD+ + 2(S)-pristanal => 2 H+ + NADH + pristanic acid  (cytosol)
   Genes: ALDH3A2
   Evidence: PMID 11591435, 8528251
   MetaNetX MNXR95747

3. Fatty-Acid- Coenzyme A Ligase, EC 6.2.1.3
   ATP + CoA + pristanic acid => AMP + PPi + Pristanoyl Coenzyme A  (cytosol)
   Genes: SLC27A2
   Evidence: PMID 11591435
   MetaNetX MNXR99180

4. Transport into the Mitochondria (Carnitine)
   eicosanoylcarnitine [cytosol] <=> eicosanoylcarnitine [mitochondria]
   Genes: SLC25A20
   MetaNetX MNXR95916

5. C160 Transport into the Mitochondria
   L-palmitoylcarnitine [cytosol] <=> L-palmitoylcarnitine [mitochondria]
   Genes: SLC25A20
   Evidence: PMID 14598172
   MetaNetX MNXR96385

6. C161 Transport into the Mitochondria, EC 2.3.1.21
   palmitoleoyl-carnitine [cytosol] <=> palmitoleoyl-carnitine [mitochondria]
   Genes: SLC25A20
   MetaNetX MNXR96390

7. C180 Transport into the Mitochondria
   stearoylcarnitine [cytosol] <=> stearoylcarnitine [mitochondria]
   Genes: SLC25A20
   Evidence: PMID 14598172
   MetaNetX MNXR96394

8. Arachidonic Acid Transport into the Mitochondria
   arachidonyl-carnitine [cytosol] <=> arachidonyl-carnitine [mitochondria]
   Genes: SLC25A20
   Evidence: PMID 14598172
   MetaNetX MNXR96401

9. C226 Transport into the Mitochondria
   docosahexaenoylcarnitine [cytosol] <=> docosahexaenoylcarnitine [mitochondria]
   Evidence: PMID 14598172
   MetaNetX MNXR96404

10. Transport into the Mitochondria (Carnitine)
   (7Z,10Z,13Z,16Z,19Z)-docosapentaenoylcarnitine [cytosol] <=> (7Z,10Z,13Z,16Z,19Z)-docosapentaenoylcarnitine [mitochondria]
   Genes: SLC25A20
   MetaNetX MNXR96772

11. Transport into the Mitochondria (Carnitine), EC 3.5.4.12
   (4Z,7Z,10Z,13Z,16Z)-docosapentaenoylcarnitine [cytosol] <=> (4Z,7Z,10Z,13Z,16Z)-docosapentaenoylcarnitine [mitochondria]
   Genes: SLC25A20
   MetaNetX MNXR97197

12. Transport into the Mitochondria (Carnitine)
   eicosatrienoylcarnitine [cytosol] <=> eicosatrienoylcarnitine [mitochondria]
   Genes: SLC25A20
   MetaNetX MNXR97503

13. Transport of 2, 6 Dimethylheptanoyl Carnitine, Mitochondrial, EC 2.5.1.1
   2,6-dimethylheptanoyl-carnitine [cytosol] => 2,6-dimethylheptanoyl-carnitine [mitochondria]
   MetaNetX MNXR97522 Closed in the default model.

14. 4, 8 Dimethylnonanoyl Carnitine Transport, Mitochondrial, EC 2.3.1.21
   4,8-dimethylnonanoylcarnitine [cytosol] <=> 4,8-dimethylnonanoylcarnitine [mitochondria]
   Evidence: PMID 9299016, 9819701
   MetaNetX MNXR96433

15. Transport of 8Z,11Z,14Z,17Z-Eicosatetraenoylcarnitine, Mitochondrial
   (8Z,11Z,14Z,17Z)-eicosatetraenoylcarnitine [cytosol] <=> (8Z,11Z,14Z,17Z)-eicosatetraenoylcarnitine [mitochondria]
   Genes: SLC25A20
   MetaNetX MNXR97911

16. Fatty-Acid- Coenzyme A Ligase, EC 6.2.1.3
   ATP + CoA + elaidate <=> (2E)-octadecenoyl-CoA + AMP + PPi  (cytosol)
   Genes: ACSL1
   Evidence: PMID 15292367
   MetaNetX MNXR99171

17. Carnitine O-Palmitoyltransferase, EC 2.3.1.21
   (2E)-octadecenoyl-CoA + L-carnitine <=> (9E)-octadecenoylcarnitine + CoA  (cytosol)
   Genes: CPT1A or CPT1C or CPT1B
   MetaNetX MNXR97913

18. Transport of (9E)-Octadecenoylcarnitine, Mitochondrial, EC 2.3.1.21
   (9E)-octadecenoylcarnitine [cytosol] <=> (9E)-octadecenoylcarnitine [mitochondria]
   Genes: SLC25A20
   MetaNetX MNXR97914

19. Carnitine Transferase, EC 2.6.1.1
   (9E)-octadecenoylcarnitine + CoA <=> (2E)-octadecenoyl-CoA + L-carnitine  (mitochondria)
   Genes: CPT2
   MetaNetX MNXR97913

20. Beta Oxidation Fatty Acid, EC 4.2.1.74
   (2E)-octadecenoyl-CoA + 5 CoA + 4 FAD + 5 H2O + 5 NAD+ => 5 acetyl-CoA + 4 FADH2 + 5 H+ + 5 NADH + octanoyl-CoA  (mitochondria)
   Genes: ACADM or ACADS
   MetaNetX MNXR99315

21. Acetyl Coenzyme A C-Acyltransferase, EC 2.3.1.16
   CoA + 3-Oxo-Cis-8-Tetradecenoyl Coenzyme A <=> acetyl-CoA + Cis-6-Dodecenoyl Coenzyme A  (mitochondria)
   Genes: HADHA or HADHB or ACAA2
   Evidence: PMID 10407780, 7775433

22. Acyl Coenzyme A Oxidase, EC 1.3.3.6
   O2 + Cis-6-Dodecenoyl Coenzyme A => H2O2 + trans,cis-lauro-2,6-dienoyl-CoA  (mitochondria)
   Genes: ACOX1
   Evidence: PMID 11356164, 7775433

23. Beta Oxidation of Med/Long Chain Fatty Acid, EC 1.3.99.3
   3 CoA + 3 FAD + 3 H2O + 3 NAD+ + octanoyl-CoA => 4 acetyl-CoA + 3 FADH2 + 3 H+ + 3 NADH  (mitochondria)
   Genes: ACADM or ACADS
   Evidence: PMID 2565344, 3035565
   MetaNetX MNXR99373

24. Trans-Oct-2-Enoyl Coenzyme A Reductase, EC 1.3.1.38
   NADP+ + octanoyl-CoA <=> (2E)-octenoyl-CoA + H+ + NADPH  (mitochondria)
   Genes: PECR or MECR
   Evidence: PMID 12654921
   Rhea 44955, 44952

25. Acyl-CoA Oxidase, EC 1.3.3.6
   octanoyl-CoA + ubiquinone => (2E)-octenoyl-CoA + ubiquinol  (mitochondria)
   Genes: ACOX3 or ACOX1
   Evidence: PMID 17603022, 1774065, 3597357, 6240978, 7876265

26. Fatty Acid Beta Oxidation (C8->C6), Mitochondrial
   CoA + FAD + H2O + NAD+ + octanoyl-CoA => acetyl-CoA + FADH2 + H+ + hexanoyl-CoA + NADH  (mitochondria)
   Genes: ACADM and ECHS1 and HADH and ACAA2
   Evidence: PMID 20195903, 20490924, 17143551

27. Trans-Hex-2-Enoyl Coenzyme A Reductase, EC 1.3.1.38
   (2E)-hexenoyl-CoA + H+ + NADPH <=> hexanoyl-CoA + NADP+  (mitochondria)
   Genes: PECR or MECR
   Evidence: PMID 12654921
   Rhea 44959, 44956; MetaNetX MNXR95370

28. Acyl-CoA Oxidase, EC 1.3.3.6
   hexanoyl-CoA + ubiquinone => (2E)-hexenoyl-CoA + ubiquinol  (mitochondria)
   Genes: ACOX3 or ACOX1
   Evidence: PMID 17603022, 1774065, 3597357, 6240978, 7876265

29. Fatty Acid Beta Oxidation (C6:1->C4:0), Mitochondrial
   (2E)-hexenoyl-CoA + CoA + H2O + NAD+ => acetyl-CoA + butyryl-CoA + H+ + NADH  (mitochondria)
   Genes: ECHS1 and HADH and ACAA2
   Evidence: PMID 20195903, 20490924, 17143551

30. Fatty Acid Beta Oxidation (C4->C2), Mitochondrial
   butyryl-CoA + CoA + FAD + H2O + NAD+ => 2 acetyl-CoA + FADH2 + H+ + NADH  (mitochondria)
   Genes: ACADS and ECHS1 and HADH and ACAA2
   Evidence: PMID 20195903, 20490924, 17143551
   MetaNetX MNXR99368

31. Fatty Acid Beta Oxidation (C6->C4), Mitochondrial
   CoA + FAD + H2O + hexanoyl-CoA + NAD+ => acetyl-CoA + butyryl-CoA + FADH2 + H+ + NADH  (mitochondria)
   Genes: ACADM and ECHS1 and HADH and ACAA2
   Evidence: PMID 20195903, 20490924, 17143551

32. Acyl-Coenzyme A Hydrolase, Mitochondrial
   H2O + hexanoyl-CoA => CoA + H+ + Hexanoate (N-C6:0)  (mitochondria) Closed in the default model.

33. C161 Transport into the Mitochondria, EC 2.3.1.21
   CoA + hexadecenoylcarnitine(9) <=> (2E)-hexadecenoyl-CoA + L-carnitine  (mitochondria)
   Genes: CPT2
   MetaNetX MNXR96388

34. Beta Oxidation Fatty Acid, EC 4.2.1.74
   (2E)-hexadecenoyl-CoA + 4 CoA + 3 FAD + 4 H2O + 4 NAD+ => 4 acetyl-CoA + 3 FADH2 + 4 H+ + 4 NADH + octanoyl-CoA  (mitochondria)
   Genes: ACADM or ACADS
   MetaNetX MNXR99301

35. Trans-Hexadec-2-Enoyl Coenzyme A Reductase, EC 1.3.1.38
   NADP+ + palmitoyl-CoA <=> (2E)-hexadecenoyl-CoA + H+ + NADPH  (mitochondria)
   Genes: PECR or MECR
   Evidence: PMID 12654921
   MetaNetX MNXR95375

36. Transport of Octadecenoyl Coenzyme A into Mitochondrial Matrix, EC 2.3.1.21
   CoA + octadecenoylcarnitine(5) <=> L-carnitine + oleoyl-CoA  (mitochondria)
   Genes: CPT2
   Evidence: PMID 1528846, 1988962
   MetaNetX MNXR96396

37. Carnitine Transferase
   CoA + Alpha-Linolenyl Carnitine <=> L-carnitine + linolenoyl-CoA  (mitochondria)
   Genes: CPT2
   MetaNetX MNXR101108

38. Carnitine Transferase
   CoA + (9Z,12Z,15Z,18Z,21Z)-tetracosapentaenoylcarnitine <=> L-carnitine + (9Z,12Z,15Z,18Z,21Z)-tetracosapentaenoyl-CoA  (mitochondria)
   Genes: CPT2
   MetaNetX MNXR104785

39. Carnitine Transferase
   CoA + (6Z,9Z,12Z,15Z,18Z)-tetracosapentaenoylcarnitine <=> L-carnitine + (6Z,9Z,12Z,15Z,18Z)-tetracosapentaenoyl-CoA  (mitochondria)
   Genes: CPT2
   MetaNetX MNXR104789

40. Carnitine Transferase, EC 3.6.1.15
   CoA + (9Z,12Z,15Z,18Z)-tetracosatetraenoylcarnitine <=> L-carnitine + (9Z,12Z,15Z,18Z)-tetracosatetraenoyl-CoA  (mitochondria)
   Genes: CPT2
   MetaNetX MNXR104793

41. Active Transport
   L-carnitine [mitochondria] + propanoyl-CoA [cytosol] => L-carnitine [cytosol] + propanoyl-CoA [mitochondria]
   Evidence: PMID 12133002, 4475632, 5810070
   MetaNetX MNXR105469 Closed in the default model.

42. Carnitine O-Palmitoyltransferase, EC 2.3.1.21
   L-carnitine + (2E)-hexadecenoyl-CoA => CoA + hexadecenoylcarnitine(9)  (cytosol)
   Genes: CPT1A or CPT1C or CPT1B
   MetaNetX MNXR96388 Closed in the default model.

43. C161 Transport into the Mitochondria, EC 2.3.1.21
   hexadecenoylcarnitine(9) [cytosol] <=> hexadecenoylcarnitine(9) [mitochondria]
   Genes: SLC25A20
   MetaNetX MNXR96389

44. Transport of Octadecenoyl Coenzyme A into Mitochondrial Matrix, EC 2.3.1.21
   L-carnitine + oleoyl-CoA => CoA + octadecenoylcarnitine(5)  (cytosol)
   Genes: CPT1A or CPT1C or CPT1B
   Evidence: PMID 1988962
   MetaNetX MNXR96396 Closed in the default model.

45. C181 Transport into the Mitochondria, EC 2.3.1.21
   octadecenoylcarnitine(5) [cytosol] <=> octadecenoylcarnitine(5) [mitochondria]
   Genes: SLC25A20
   Evidence: PMID 14598172
   MetaNetX MNXR96397

46. Carnitine Octadecenoyl Transferase
   CoA + octadecenoylcarnitine(5) => L-carnitine + oleoyl-CoA  (cytosol)
   Evidence: PMID 21749716
   MetaNetX MNXR96396 Closed in the default model.

47. Carnitine O-Palmitoyltransferase, EC 2.3.1.21
   L-carnitine + linolenoyl-CoA <=> CoA + Alpha-Linolenyl Carnitine  (cytosol)
   Genes: CPT1A or CPT1C or CPT1B
   MetaNetX MNXR101108

48. Transport into the Mitochondria (Carnitine)
   Alpha-Linolenyl Carnitine [cytosol] <=> Alpha-Linolenyl Carnitine [mitochondria]
   Genes: SLC25A20
   MetaNetX MNXR101109

49. Production of Decanoylcarnitine
   decanoyl-CoA + L-carnitine <=> CoA + Decanoyl Carnitine  (cytosol)
   Genes: CPT1A or CPT1C or CPT1B
   Evidence: PMID 18767270, 18075239

50. Transport of Decanoyl Carnitine into Extra Cellular Space
   Decanoyl Carnitine [cytosol] => Decanoyl Carnitine [extracellular]
   Evidence: PMID 19720082 Closed in the default model.

51. Production of Sebacoylcarnitine
   L-carnitine + Sebacoyl Coenzyme A <=> CoA + Sebacoyl Carnitine  (cytosol)
   Genes: CPT1A or CPT1C or CPT1B
   Evidence: PMID 20173117
   MetaNetX MNXR96375

52. Transport of Sebacoyl Carnitine into Cytosol
   Sebacoyl Carnitine [peroxisome] <=> Sebacoyl Carnitine [cytosol]
   Genes: SLC25A20
   Evidence: PMID 18264800
   MetaNetX MNXR96374

53. Transport of Sebacoyl Carnitine into Extra Cellular Space
   Sebacoyl Carnitine [cytosol] => Sebacoyl Carnitine [extracellular]
   Evidence: PMID 6959231, 3119938
   MetaNetX MNXR96374 Closed in the default model.

54. Production of 3-Ohdecanoylcarnitinec
   L-carnitine + (S)-hydroxydecanoyl-CoA <=> CoA + 3-Hydroxydecanoylcarnitine  (cytosol)
   Genes: CPT1A or CPT1C or CPT1B
   Evidence: PMID 10657396, 15794660
   MetaNetX MNXR96376

55. Transport of 3-Hydroxydecanoyl Carnitine into Extra Cellular Space
   3-Hydroxydecanoylcarnitine [cytosol] => 3-Hydroxydecanoylcarnitine [extracellular]
   Evidence: PMID 19720082
   MetaNetX MNXR97224 Closed in the default model.

56. Production of Dodecanoylcarnitine
   lauroyl-CoA + L-carnitine => CoA + Lauroyl Carnitine  (cytosol)
   Genes: CPT1A or CPT1C or CPT1B
   Evidence: PMID 12828998, 9498103, 3955080 Closed in the default model.

57. Transport of Lauroyl Carnitine into Extra Cellular Space
   Lauroyl Carnitine [cytosol] => Lauroyl Carnitine [extracellular]
   Evidence: PMID 21463612, 12828998, 9498103, 20026021 Closed in the default model.

58. Production of 3-Ohdodecanoylcarnitinec
   L-carnitine + (S)-3-hydroxydodecanoyl-CoA <=> CoA + 3-Hydroxydodecanoylcarnitine  (cytosol)
   Genes: CPT1A or CPT1C or CPT1B
   Evidence: PMID 10657396, 15794660
   MetaNetX MNXR96379

59. Transport of 3-Hydroxydodecanoyl Carnitine into Extra Cellular Space
   3-Hydroxydodecanoylcarnitine [cytosol] => 3-Hydroxydodecanoylcarnitine [extracellular]
   Evidence: PMID 15535801
   MetaNetX MNXR97212 Closed in the default model.

60. Production of Myristoylcarnitine
   L-carnitine + myristoyl-CoA <=> CoA + tetradecanoylcarnitine  (cytosol)
   Genes: CPT1A or CPT1C or CPT1B
   Evidence: PMID 19137688, 15653102, 12403251
   MetaNetX MNXR104972

61. Production of 3-Hydroxytetradecenoyl Carnitine
   L-carnitine + 3-Hydroxy Tetradecenoyl-7 Coenzyme A <=> CoA + 3-Hydroxy Tetradecenoyl-7-Carnitine  (cytosol)
   Genes: CPT1A or CPT1C or CPT1B
   Evidence: PMID 21281499

62. Excretion of 3-Hydroxy Tetradecenoyl-7-Carnitine
   3-Hydroxy Tetradecenoyl-7-Carnitine [cytosol] => 3-Hydroxy Tetradecenoyl-7-Carnitine [extracellular]
   Evidence: PMID 21281499 Closed in the default model.

63. Production of Tetradecadienoylcarnitine
   L-carnitine + Tetradecadienoyl Coenzyme A => CoA + Tetradecadienoyl Carnitine  (cytosol)
   Genes: CPT1A or CPT1C or CPT1B
   Evidence: PMID 11433098 Closed in the default model.

64. Transport of Tetradecadienoyl Carnitine into Extra Cellular Space
   Tetradecadienoyl Carnitine [cytosol] => Tetradecadienoyl Carnitine [extracellular]
   Evidence: PMID 19720082 Closed in the default model.

65. Production of 3-Hydroxytetradeca Dienoyl Carnitine
   L-carnitine + 3-Hydroxy Trans5,8Tetradecadienoyl Coenzyme A <=> CoA + 3-Hydroxy Trans5,8Tetradecadienoyl Carnitine  (cytosol)
   Genes: CPT1A or CPT1C or CPT1B
   Evidence: PMID 21281499

66. Excretion of 3-Hydroxy Trans5,8Tetradecadienoyl Carnitine
   3-Hydroxy Trans5,8Tetradecadienoyl Carnitine [cytosol] => 3-Hydroxy Trans5,8Tetradecadienoyl Carnitine [extracellular]
   Evidence: PMID 21281499 Closed in the default model.

67. Production of 3-Hydroxytetradecanoylcarnitine
   L-carnitine + (S)-3-hydroxytetradecanoyl-CoA <=> CoA + 3-Hydroxy-Tetradecanoyl Carnitine  (cytosol)
   Genes: CPT1A or CPT1C or CPT1B
   Evidence: PMID 15896654
   MetaNetX MNXR96382

68. Transport of 3-Hydroxy-Tetradecanoyl Carnitine into Extra Cellular Space
   3-Hydroxy-Tetradecanoyl Carnitine [cytosol] => 3-Hydroxy-Tetradecanoyl Carnitine [extracellular]
   Evidence: PMID 20583174
   MetaNetX MNXR100744 Closed in the default model.

69. Production of 3-Hydroxyhexadecenoylcarnitine
   L-carnitine + 3-Hydroxyhexadecenoyl Coenzyme A <=> CoA + 3-Hydroxyhexadecenoylcarnitine  (cytosol)
   Genes: CPT1A or CPT1C or CPT1B
   Evidence: PMID 15794660

70. Transport of 3-Hydroxyhexadecenoyl Carnitine into Extra Cellular Space
   3-Hydroxyhexadecenoylcarnitine [cytosol] => 3-Hydroxyhexadecenoylcarnitine [extracellular]
   Evidence: PMID 19720082 Closed in the default model.

71. Production of 3-Hydroxy Hexadecadienoyl Carnitine
   L-carnitine + 3-Hydroxy Trans7,10-Hexadecadienoyl Coenzyme A <=> CoA + 3-Hydroxy Trans7,10-Hexadecadienoyl Carnitine  (cytosol)
   Genes: CPT1A or CPT1C or CPT1B
   Evidence: PMID 21281499

72. Excretion of 3-Hydroxy Trans7,10-Hexadecadienoyl Carnitine
   3-Hydroxy Trans7,10-Hexadecadienoyl Carnitine [cytosol] => 3-Hydroxy Trans7,10-Hexadecadienoyl Carnitine [extracellular]
   Evidence: PMID 21281499 Closed in the default model.

73. Production of Hexadecanedioylcarnitine
   L-carnitine + Hexadecanedioyl Coenzyme A <=> CoA + Hexadecanedioic Acid Mono-L-Carnitine Ester  (cytosol)
   Genes: CPT1A or CPT1C or CPT1B
   Evidence: PMID 20173117

74. Transport of Hexadecanedioic Acid Mono-L-Carnitine Ester into Extra Cellular Space
   Hexadecanedioic Acid Mono-L-Carnitine Ester [cytosol] => Hexadecanedioic Acid Mono-L-Carnitine Ester [extracellular]
   Evidence: PMID 2064600 Closed in the default model.

75. Production of 3-Hydroxyhexadecanoylcarnitinec
   L-carnitine + 3-Hydroxyhexadecanoyl Coenzyme A <=> CoA + 3-Hydroxyhexadecanoylcarnitine  (cytosol)
   Genes: CPT1A or CPT1C or CPT1B
   Evidence: PMID 15794660
   MetaNetX MNXR96392

76. Transport of 3-Hydroxyhexadecanoyl Carnitine into Extra Cellular Space
   3-Hydroxyhexadecanoylcarnitine [cytosol] => 3-Hydroxyhexadecanoylcarnitine [extracellular]
   Evidence: PMID 19720082
   MetaNetX MNXR100618 Closed in the default model.

77. Production of 3-Hydroxyoctadecadienoylcarnitine
   L-carnitine + 3-Hydroxyoctadecadienoyl Coenzyme A <=> CoA + 3-Hydroxyoctadecadienoylcarnitine  (cytosol)
   Genes: CPT1A or CPT1C or CPT1B
   Evidence: PMID 15794660

78. Transport of 3-Hydroxyoctadecadienoyl Carnitine into Extra Cellular Space
   3-Hydroxyoctadecadienoylcarnitine [cytosol] => 3-Hydroxyoctadecadienoylcarnitine [extracellular] Closed in the default model.

79. Production of 3-Hydroxyoctadecanoylcarnitine
   L-carnitine + (S)-3-Hydroxyoctadecanoyl Coenzyme A <=> CoA + 3-Hydroxyoctadecanoyl Carnitine  (cytosol)
   Genes: CPT1A or CPT1C or CPT1B
   Evidence: PMID 7977144

80. Transport of 3-Hydroxyoctadecanoyl Carnitine into Extra Cellular Space
   3-Hydroxyoctadecanoyl Carnitine [cytosol] => 3-Hydroxyoctadecanoyl Carnitine [extracellular]
   Evidence: PMID 19720082 Closed in the default model.

81. Production of 3-Hydroxybytyryl Carnitinec
   L-carnitine + (R)-3-hydroxybutanoyl-CoA <=> CoA + 3-Hydroxy Butyryl Carnitine  (cytosol)
   Genes: CPT1A or CPT1C or CPT1B
   Evidence: PMID 17442642
   MetaNetX MNXR96417

82. Transport of 3-Hydroxy Butyryl Carnitine into Extra Cellular Space
   3-Hydroxy Butyryl Carnitine [cytosol] => 3-Hydroxy Butyryl Carnitine [extracellular]
   Evidence: PMID 20157782, 17347912, 11489939
   MetaNetX MNXR96226 Closed in the default model.

83. Production of Isovalerylcarnitine
   L-carnitine + isovaleryl-CoA <=> CoA + Isovaleryl Carnitine  (cytosol)
   Genes: CPT1A or CPT1C or CPT1B
   Evidence: PMID 20807522, 20591710
   MetaNetX MNXR96421

84. Transport of Isovaleryl Carnitine into the Extra Cellular Space
   Isovaleryl Carnitine [cytosol] => Isovaleryl Carnitine [extracellular]
   Evidence: PMID 19720082
   MetaNetX MNXR100895 Closed in the default model.

85. Production of Tiglylcarnitine
   L-carnitine + tiglyl-CoA <=> CoA + Tiglyl Carnitine  (cytosol)
   Genes: CPT1A or CPT1C or CPT1B
   Evidence: PMID 8930414, 14518824
   MetaNetX MNXR96422

86. Transport of Tiglyl Carnitine into the Extra Cellular Fluid
   Tiglyl Carnitine [cytosol] => Tiglyl Carnitine [extracellular]
   Evidence: PMID 20157782
   MetaNetX MNXR104864 Closed in the default model.

87. Production of Hexanoylcarnitine
   hexanoyl-CoA + L-carnitine => CoA + Hexanoyl Carnitine  (cytosol)
   Genes: CPT1A or CPT1C or CPT1B
   Evidence: PMID 8214594, 8496747, 8491807 Closed in the default model.

88. Transport of Hexanoyl Carnitine into the Extra Cellular Fluid
   Hexanoyl Carnitine [cytosol] => Hexanoyl Carnitine [extracellular]
   Evidence: PMID 19720082 Closed in the default model.

89. Production of Adipoylcarnitine
   L-carnitine + Adipoyl Coenzyme A <=> CoA + Adipoyl Carnitine  (cytosol)
   Genes: CPT1A or CPT1C or CPT1B
   MetaNetX MNXR95475

90. Transport of Adipoyl Carnitine into Cytosol
   Adipoyl Carnitine [peroxisome] <=> Adipoyl Carnitine [cytosol]
   Genes: SLC25A20
   Evidence: PMID 18264800
   MetaNetX MNXR96424

91. Transport of Adipoyl Carnitine into the Extra Cellular Fluid
   Adipoyl Carnitine [cytosol] => Adipoyl Carnitine [extracellular]
   Evidence: PMID 19720082
   MetaNetX MNXR96424 Closed in the default model.

92. Production of Suberylcarnitine
   L-carnitine + Suberyl Coenzyme A <=> CoA + Suberyl Carnitine  (cytosol)
   Genes: CPT1A or CPT1C or CPT1B
   MetaNetX MNXR96430

93. Transport of Suberyl Carnitine into the Extra Cellular Space
   Suberyl Carnitine [cytosol] => Suberyl Carnitine [extracellular]
   Evidence: PMID 6959231
   MetaNetX MNXR96431 Closed in the default model.

94. Transport of Suberyl Carnitine into Cytosol
   Suberyl Carnitine [peroxisome] <=> Suberyl Carnitine [cytosol]
   Genes: SLC25A20
   Evidence: PMID 18264800
   MetaNetX MNXR96431

95. Formation of Dodecanedioyl Carnitine
   L-carnitine + Dodecanedioyl Coenzyme A => CoA + Dodecanedioyl Carnitine  (cytosol)
   Genes: CPT1A or CPT1C or CPT1B
   Evidence: PMID 16146704 Closed in the default model.

96. Excretion of Dodecanedioyl Carnitine
   Dodecanedioyl Carnitine [cytosol] => Dodecanedioyl Carnitine [extracellular]
   Evidence: PMID 16146704 Closed in the default model.

97. Transport of Dodecanedioyl Carnitine into Cytosol
   Dodecanedioyl Carnitine [peroxisome] <=> Dodecanedioyl Carnitine [cytosol]
   Genes: SLC25A20
   Evidence: PMID 18264800

98. Malonylcoa->Malonylcarnitine
   L-carnitine + malonyl-CoA => CoA + Malonyl Carnitine  (cytosol)
   Genes: CPT1A or CPT1C or CPT1B
   Evidence: PMID 12651823, 18192268 Closed in the default model.

99. Transport of Malonyl Carnitine into Extra Cellular Space
   Malonyl Carnitine [cytosol] => Malonyl Carnitine [extracellular]
   Evidence: PMID 19720082 Closed in the default model.

100. Succ->C4Dcc
   L-carnitine + succinyl-CoA => CoA + Succinyl Carnitine  (cytosol)
   Genes: CPT1A or CPT1C or CPT1B
   Evidence: PMID 15060085 Closed in the default model.

101. Transport of Succinyl Carnitine into Cytosol
   Succinyl Carnitine [peroxisome] <=> Succinyl Carnitine [cytosol]
   Genes: SLC25A20
   Evidence: PMID 18264800
   MetaNetX MNXR96416

102. Transport of Succinyl Carnitine into the Extra Cellular Space
   Succinyl Carnitine [cytosol] => Succinyl Carnitine [extracellular]
   Evidence: PMID 9266369
   MetaNetX MNXR96416 Closed in the default model.

103. Production of Glutaryl Carnitine
   H+ + L-carnitine + glutaryl-CoA <=> CoA + Glutaryl Carnitine  (cytosol)
   Genes: CPT1A or CPT1C or CPT1B
   Evidence: PMID 16602100

104. Transport of Glutaryl Carnitine into the Extra Cellular Fluid
   Glutaryl Carnitine [cytosol] => Glutaryl Carnitine [extracellular]
   Evidence: PMID 19720082 Closed in the default model.

105. (3-Hydroxyisovalerylcoa->3-Hydroxyisovalerylcarnitine)
   L-carnitine + 3-Hydroxyisovaleryl Coenzyme A <=> CoA + 3-Hydroxy-Isovaleryl Carnitine  (cytosol)
   Genes: CPT1A or CPT1C or CPT1B
   Evidence: PMID 8582058

106. Transport of 3-Hydroxy-Isovaleryl Carnitine into Extra Cellular Space
   3-Hydroxy-Isovaleryl Carnitine [cytosol] => 3-Hydroxy-Isovaleryl Carnitine [extracellular]
   Evidence: PMID 19720082 Closed in the default model.

107. Transport of 11-Octadecenoyl Carnitine into the Mitochondrial Matrix
   L-carnitine + 11-Octadecenoyl Coenzyme A <=> CoA + 11-Octadecenoyl Carnitine  (cytosol)
   Genes: CPT1A or CPT1C or CPT1B
   MetaNetX MNXR102139

108. Transport of 11-Octadecenoyl Carnitine into the Mitochondrial Matrix
   11-Octadecenoyl Carnitine [cytosol] <=> 11-Octadecenoyl Carnitine [mitochondria]
   Genes: SLC25A20
   MetaNetX MNXR102140

109. Transport of 11-Octadecenoyl Carnitine into the Mitochondrial Matrix
   CoA + 11-Octadecenoyl Carnitine <=> L-carnitine + 11-Octadecenoyl Coenzyme A  (mitochondria)
   Genes: CPT2
   MetaNetX MNXR102139

110. Beta Oxidation Fatty Acid, EC 4.2.1.74
   5 CoA + 4 FAD + 5 H2O + 5 NAD+ + 11-Octadecenoyl Coenzyme A => 5 acetyl-CoA + 4 FADH2 + 5 H+ + 5 NADH + octanoyl-CoA  (mitochondria)
   Genes: ACADM or ACADS
   MetaNetX MNXR99316

111. Fatty Acid Beta Oxidation (C18:1->C16:1), Mitochondrial
   CoA + FAD + H2O + NAD+ + 11-Octadecenoyl Coenzyme A => acetyl-CoA + FADH2 + H+ + NADH + palmitoleoyl-CoA  (mitochondria)
   Genes: ACADVL and HADHA and HADHB
   Evidence: PMID 20195903, 20490924, 17143551

112. Beta Oxidation Fatty Acid, EC 4.2.1.74
   4 CoA + 3 FAD + 4 H2O + 4 NAD+ + palmitoleoyl-CoA => 4 acetyl-CoA + 3 FADH2 + 4 H+ + 4 NADH + octanoyl-CoA  (mitochondria)
   Genes: ACADM or ACADS
   MetaNetX MNXR99302

113. Fatty Acid Beta Oxidation (C16:1->C14:1), Mitochondrial
   CoA + FAD + H2O + NAD+ + palmitoleoyl-CoA => acetyl-CoA + FADH2 + H+ + NADH + 7-Tetradecenoyl Coenzyme A  (mitochondria)
   Genes: ACADVL and HADHA and HADHB
   Evidence: PMID 20195903, 20490924, 17143551

114. Fatty Acid Beta Oxidation (C14:1->C12:1), Mitochondrial
   CoA + FAD + H2O + NAD+ + 7-Tetradecenoyl Coenzyme A => acetyl-CoA + FADH2 + H+ + NADH + 5-Dodecenoyl Coenzyme A  (mitochondria)
   Genes: ACADVL and HADHA and HADHB
   Evidence: PMID 20195903, 20490924, 17143551

115. Fatty Acid Beta Oxidation (C12:1->C10:1), Mitochondrial
   CoA + FAD + H2O + NAD+ + 5-Dodecenoyl Coenzyme A => acetyl-CoA + FADH2 + H+ + NADH + trans-3-decenoyl-CoA  (mitochondria)
   Genes: ACADM and ECHS1 and HADH and ACAA2
   Evidence: PMID 20195903, 20490924, 17143551

116. Fatty Acid Beta Oxidation (C14:1->C14:1Oh), Mitochondrial
   FAD + H2O + 7-Tetradecenoyl Coenzyme A => FADH2 + 3-Hydroxy Tetradecenoyl-7 Coenzyme A  (mitochondria)
   Genes: ACADVL and HADHA
   Evidence: PMID 21281499

117. Transport of 3-Hydroxytetradecenoyl Coenzyme A from Mitochondria into Cytosol
   3-Hydroxy Tetradecenoyl-7 Coenzyme A [mitochondria] <=> 3-Hydroxy Tetradecenoyl-7 Coenzyme A [cytosol]
   Genes: DBI
   Evidence: PMID 20511713, 11859412, 16908521, 8001684

118. Production of 3-Hydroxyhexadecenoylcoa
   FAD + H2O + palmitoleoyl-CoA => FADH2 + 3-Hydroxyhexadecenoyl Coenzyme A  (mitochondria)
   Genes: ACADVL and HADHA
   Evidence: PMID 9510849, 10657369

119. Transport of 3-Hydroxyhexadecenoylcoa from Mitochondria into the Cytosol
   3-Hydroxyhexadecenoyl Coenzyme A [mitochondria] <=> 3-Hydroxyhexadecenoyl Coenzyme A [cytosol]
   Genes: DBI
   Evidence: PMID 20511713, 11859412, 16908521, 8001684

120. Beta Oxidation of Fatty Acid, EC 4.2.1.74
   5 CoA + 2 FAD + 5 H2O + linolenoyl-CoA + 5 NAD+ => 5 acetyl-CoA + 2 FADH2 + 5 H+ + 5 NADH + octanoyl-CoA  (mitochondria)
   Genes: ACADM or ACADS
   MetaNetX MNXR99325

121. Fatty Acid Beta Oxidation (C18:3->C16:3), Mitochondrial
   CoA + FAD + H2O + linolenoyl-CoA + NAD+ => acetyl-CoA + FADH2 + H+ + NADH + 7,10,13-Hexadecatrienoyl Coenzyme A  (mitochondria)
   Genes: ACADVL and HADHA and HADHB
   Evidence: PMID 20195903, 20490924, 17143551

122. Fatty Acid Beta Oxidation (C16:3->C14:3), Mitochondrial
   CoA + FAD + H2O + NAD+ + 7,10,13-Hexadecatrienoyl Coenzyme A => acetyl-CoA + FADH2 + H+ + NADH + 5,8,11-Tetradecatrienoyl Coenzyme A  (mitochondria)
   Genes: ACADVL and HADHA and HADHB
   Evidence: PMID 20195903, 20490924, 17143551

123. Fatty Acid Beta Oxidation (C14:3->C12:3), Mitochondrial
   CoA + FAD + H2O + NAD+ + 5,8,11-Tetradecatrienoyl Coenzyme A => acetyl-CoA + FADH2 + H+ + NADH + 3,6,9-Dodecatrienoyl Coenzyme A  (mitochondria)
   Genes: ACADVL and HADHA and HADHB
   Evidence: PMID 20195903, 20490924, 17143551

124. Isomerization (C12:3), Mitochondrial
   3,6,9-Dodecatrienoyl Coenzyme A => 2,6,9-Dodecatrienoyl Coenzyme A  (mitochondria)
   Genes: ECI1
   Evidence: PMID 15351645

125. Fatty Acid Beta Oxidation (C12:3->C10:2), Mitochondrial
   CoA + H2O + NAD+ + 2,6,9-Dodecatrienoyl Coenzyme A => acetyl-CoA + H+ + NADH + 4,7-Decadienoyl Coenzyme A  (mitochondria)
   Genes: ECHS1 and HADH and ACAA2
   Evidence: PMID 20195903, 20490924, 17143551

126. Fatty Acid Beta Oxidation (C10:2->C10:3), Mitochondrial
   FAD + 4,7-Decadienoyl Coenzyme A => FADH2 + 2,4,7-Decatrienoyl Coenzyme A  (mitochondria)
   Genes: ACADM
   Evidence: PMID 15337167

127. Fatty Acid Beta Oxidation (C10:3->C10:2), Mitochondrial
   H+ + NADPH + 2,4,7-Decatrienoyl Coenzyme A => NADP+ + 3,7-Decadienoyl Coenzyme A  (mitochondria)
   Genes: DECR1
   Evidence: PMID 7818482

128. Isomerization (C10:2), Mitochondrial
   3,7-Decadienoyl Coenzyme A => 2,7-Decadienoyl Coenzyme A  (mitochondria)
   Genes: ECI1
   Evidence: PMID 15351645

129. Fatty Acid Beta Oxidation (C10:2->C8:1), Mitochondrial
   CoA + H2O + NAD+ + 2,7-Decadienoyl Coenzyme A => acetyl-CoA + H+ + NADH + 5-Octenoyl Coenzyme A  (mitochondria)
   Genes: ECHS1 and HADH and ACAA2
   Evidence: PMID 20195903, 20490924, 17143551

130. Fatty Acid Beta Oxidation (C8:1->C6:1), Mitochondrial
   CoA + FAD + H2O + NAD+ + 5-Octenoyl Coenzyme A => acetyl-CoA + FADH2 + H+ + NADH + 3-Hexenoyl Coenzyme A  (mitochondria)
   Genes: ACADM and ECHS1 and HADH and ACAA2
   Evidence: PMID 20195903, 20490924, 17143551

131. Isomerization (C6:1), Mitochondrial
   3-Hexenoyl Coenzyme A => (2E)-hexenoyl-CoA  (mitochondria)
   Genes: ECI1
   Evidence: PMID 15351645

132. Hydrolysis of 7, 10, 13-Hexadecatrienoylcoa to 7, 10, 13-Hexadecatrienoic Acid, EC 3.1.2.2
   H2O + 7,10,13-Hexadecatrienoyl Coenzyme A => CoA + H+ + (Z,Z,Z)-7,10,13-Hexadecatrienoic Acid  (mitochondria)
   Genes: ACOT7 or ACOT8 or ACOT13 or ACOT2
   Evidence: PMID 11755680

133. Beta Oxidation Fatty Acid, EC 4.2.1.74
   5 CoA + 4 FAD + 5 H2O + 5 NAD+ + oleoyl-CoA => 5 acetyl-CoA + 4 FADH2 + 5 H+ + 5 NADH + octanoyl-CoA  (mitochondria)
   Genes: ACADM or ACADS
   MetaNetX MNXR99317

134. Fatty-Acid- Coenzyme A Ligase, EC 6.2.1.3
   ATP + CoA + Phytanate <=> AMP + phytanoyl-CoA + PPi  (cytosol)
   Genes: SLC27A2
   MetaNetX MNXR99186

135. Fatty-Acid- Coenzyme A Ligase (Butanoate), Mitochondrial, EC 6.2.1.2
   ATP + CoA + butyrate => AMP + butyryl-CoA + PPi  (mitochondria)
   Genes: ACSM1
   Evidence: PMID 11470804, 3297476
   MetaNetX MNXR99200 Closed in the default model.

136. Beta Oxidation of Long Chain Fatty Acid (Odd Chain), EC 1.3.99.3
   7 CoA + 7 FAD + 7 H2O + heptadecanoyl-CoA + 7 NAD+ => 7 acetyl-CoA + 7 FADH2 + 7 H+ + 7 NADH + propanoyl-CoA  (mitochondria)
   Genes: ACADM
   Evidence: PMID 2565344
   MetaNetX MNXR99312

137. Beta Oxidation of Fatty Acid, EC 4.2.1.74
   5 CoA + 3 FAD + 5 H2O + linoleoyl-CoA + 5 NAD+ => 5 acetyl-CoA + 3 FADH2 + 5 H+ + 5 NADH + octanoyl-CoA  (mitochondria)
   Genes: ACADM or ACADS
   MetaNetX MNXR99321

138. Beta Oxidation of Fatty Acid, EC 4.2.1.74
   (6Z,9Z)-octadecadienoyl-CoA + 5 CoA + 3 FAD + 5 H2O + 5 NAD+ => 5 acetyl-CoA + 3 FADH2 + 5 H+ + 5 NADH + octanoyl-CoA  (mitochondria)
   Genes: ACADM or ACADS
   MetaNetX MNXR99322

139. Beta Oxidation of Long Chain Fatty Acid, EC 4.2.1.74
   CoA + eicosanoyl-CoA + FAD + H2O + NAD+ => acetyl-CoA + FADH2 + H+ + NADH + stearoyl-CoA  (mitochondria)
   Genes: ACADM or ACADS
   MetaNetX MNXR99336

140. Beta Oxidation of Long Chain Fatty Acid, EC 1.3.99.3
   CoA + FAD + H2O + NAD+ + stearoyl-CoA => acetyl-CoA + FADH2 + H+ + NADH + palmitoyl-CoA  (mitochondria)
   Genes: ACADM or ACADS
   Evidence: PMID 2565344, 3035565
   MetaNetX MNXR99313

141. Beta Oxidation of Long Chain Fatty Acid, EC 1.3.99.3
   7 CoA + 7 FAD + 7 H2O + 7 NAD+ + palmitoyl-CoA => 8 acetyl-CoA + 7 FADH2 + 7 H+ + 7 NADH  (mitochondria)
   Genes: ACADM or ACADS
   Evidence: PMID 2565344, 3035565
   MetaNetX MNXR99294

142. Beta Oxidation of Long Chain Fatty Acid, EC 4.2.1.74
   4 CoA + 4 FAD + 4 H2O + 4 NAD+ + palmitoyl-CoA => 4 acetyl-CoA + 4 FADH2 + 4 H+ + 4 NADH + octanoyl-CoA  (mitochondria)
   Genes: ACADM or ACADS
   MetaNetX MNXR99297

143. Palmitoyl Coenzyme A:Oxygen 2-Oxidoreductase, EC 1.3.99.3
   palmitoyl-CoA + ubiquinone => (2E)-hexadecenoyl-CoA + ubiquinol  (mitochondria)
   Genes: ACADVL or ACOX3 or ACADL or ACADM or ACOX1
   Evidence: PMID 17603022, 1774065, 3597357, 6240978, 7876265 Closed in the default model.

144. Fatty Acid Beta Oxidation (C16->C14), Mitochondrial
   CoA + FAD + H2O + NAD+ + palmitoyl-CoA => acetyl-CoA + FADH2 + H+ + myristoyl-CoA + NADH  (mitochondria)
   Genes: ACADVL and HADHA and HADHB
   Evidence: PMID 20195903, 20490924, 17143551
   MetaNetX MNXR99295

145. Beta Oxidation of Long Chain Fatty Acid, EC 1.3.99.3
   6 CoA + 6 FAD + 6 H2O + myristoyl-CoA + 6 NAD+ => 7 acetyl-CoA + 6 FADH2 + 6 H+ + 6 NADH  (mitochondria)
   Genes: ACADM or ACADS
   Evidence: PMID 2565344
   MetaNetX MNXR99281

146. Trans-Tetradec-2-Enoyl Coenzyme A Reductase, EC 1.3.1.38
   myristoyl-CoA + NADP+ <=> (2E)-tetradecenoyl-CoA + H+ + NADPH  (mitochondria)
   Genes: PECR or MECR
   Evidence: PMID 12654921
   MetaNetX MNXR105364

147. Acyl-CoA Oxidase, EC 1.3.3.6
   myristoyl-CoA + ubiquinone => (2E)-tetradecenoyl-CoA + ubiquinol  (mitochondria)
   Genes: ACOX3 or ACOX1
   Evidence: PMID 17603022, 1774065, 3597357, 6240978, 7876265

148. Fatty Acid Beta Oxidation (C14->C12), Mitochondrial
   CoA + FAD + H2O + myristoyl-CoA + NAD+ => acetyl-CoA + FADH2 + H+ + lauroyl-CoA + NADH  (mitochondria)
   Genes: ACADVL and HADHA and HADHB
   Evidence: PMID 20195903, 20490924, 17143551
   MetaNetX MNXR99282

149. Trans-Dodec-2-Enoyl Coenzyme A Reductase, EC 1.3.1.38
   lauroyl-CoA + NADP+ <=> (2E)-dodecenoyl-CoA + H+ + NADPH  (mitochondria)
   Genes: PECR or MECR
   Evidence: PMID 12654921
   MetaNetX MNXR95373

150. Acyl-CoA Oxidase, EC 1.3.3.6
   lauroyl-CoA + ubiquinone => (2E)-dodecenoyl-CoA + ubiquinol  (mitochondria)
   Genes: ACOX3 or ACOX1
   Evidence: PMID 17603022, 1774065, 3597357, 6240978, 7876265

151. Fatty Acid Beta Oxidation (C12->C10), Mitochondrial
   CoA + FAD + H2O + lauroyl-CoA + NAD+ => acetyl-CoA + decanoyl-CoA + FADH2 + H+ + NADH  (mitochondria)
   Genes: ACADM and ECHS1 and HADH and ACAA2
   Evidence: PMID 20195903, 20490924, 17143551
   MetaNetX MNXR99273

152. Trans-Dec-2-Enoyl Coenzyme A Reductase, EC 1.3.1.38
   decanoyl-CoA + NADP+ <=> (2E)-decenoyl-CoA + H+ + NADPH  (mitochondria)
   Genes: PECR or MECR
   Evidence: PMID 12654921
   Rhea 44963, 44960; MetaNetX MNXR95372

153. Fatty Acid Beta Oxidation (C10:1->C8), Mitochondrial
   (2E)-decenoyl-CoA + CoA + H2O + NAD+ => acetyl-CoA + H+ + NADH + octanoyl-CoA  (mitochondria)
   Genes: ECHS1 and HADH and ACAA2
   Evidence: PMID 20195903, 20490924, 17143551

154. Acyl-CoA Oxidase, EC 1.3.3.6
   decanoyl-CoA + ubiquinone => (2E)-decenoyl-CoA + ubiquinol  (mitochondria)
   Genes: ACOX3 or ACOX1
   Evidence: PMID 17603022, 1774065, 3597357, 6240978, 7876265

155. Fatty Acid Beta Oxidation (C10->Ohc10), Mitochondrial
   decanoyl-CoA + FAD + H2O => (S)-hydroxydecanoyl-CoA + FADH2  (mitochondria)
   Genes: ACADM and ECHS1
   Evidence: PMID 1730577, 1912723, 7318031

156. Transport of (S)-3-Hydroxydecanoyl Coenzyme A from Mitochondria into the Cytosol
   (S)-hydroxydecanoyl-CoA [mitochondria] <=> (S)-hydroxydecanoyl-CoA [cytosol]
   Genes: DBI
   Evidence: PMID 20511713, 11859412, 16908521, 8001684
   MetaNetX MNXR100582

157. Fatty Acid Beta Oxidation (C10->C8), Mitochondrial
   CoA + decanoyl-CoA + FAD + H2O + NAD+ => acetyl-CoA + FADH2 + H+ + NADH + octanoyl-CoA  (mitochondria)
   Genes: ACADM and ECHS1 and HADH and ACAA2
   Evidence: PMID 20195903, 20490924, 17143551
   MetaNetX MNXR99262

158. Fatty Acid Beta Oxidation (C12->Ohc12), Mitochondrial
   FAD + H2O + lauroyl-CoA => (S)-3-hydroxydodecanoyl-CoA + FADH2  (mitochondria)
   Genes: ACADM and ECHS1
   Evidence: PMID 1730577

159. Transport of (S)-3-Hydroxydodecanoyl Coenzyme A from Mitochondria into the Cytosol
   (S)-3-hydroxydodecanoyl-CoA [mitochondria] <=> (S)-3-hydroxydodecanoyl-CoA [cytosol]
   Genes: DBI
   Evidence: PMID 20511713, 11859412, 16908521, 8001684
   MetaNetX MNXR100585